Clostridium_acetobutylicum_ATCC_824_SEED_model (MartinsMednis/ModeRator): Phenylalanine, tyrosine and tryptophan biosynthesis
Organism: Clostridium acetobutylicum ATCC 824
16 reactions and 15 genes.
The model file names no subsystems; reactions are grouped by the subsystem or pathway that their identifiers have in BiGG, VMH, KEGG or MetaCyc, so a group may be only a fragment of its pathway.

- ATP + Shikimate <-> ADP + 3-phosphoshikimate in the cytosol. ATP:shikimate 3-phosphotransferase (EC 2.7.1.71), encoded by peg.1063.
- Phosphoenolpyruvate + 3-phosphoshikimate <-> Phosphate + H+ + 5-O--1-Carboxyvinyl-3-phosphoshikimate in the cytosol. Phosphoenolpyruvate:3-phosphoshikimate (EC 2.5.1.19), encoded by peg.1060.
- 5-O--1-Carboxyvinyl-3-phosphoshikimate -> Phosphate + H+ + Chorismate in the cytosol. 5-O-(1-Carboxyvinyl)-3-phosphoshikimate phosphate-lyase (EC 4.2.3.5), encoded by peg.1061.
- Chorismate -> Prephenate in the cytosol. Chorismate pyruvatemutase (EC 5.4.99.5), encoded by peg.1057 and peg.1062.
- H+ + Prephenate -> H2O + CO2 + Phenylpyruvate in the cytosol. Prephenate hydro-lyase (decarboxylating) (EC 4.2.1.51), encoded by peg.388.
- NH3 + Chorismate -> H2O + Pyruvate + H+ + Anthranilate in the cytosol. Chorismate pyruvate-lyase (amino-accepting) (EC 4.1.3.27), encoded by peg.3288 and peg.3289.
- Anthranilate + PRPP -> PPi + N-5-phosphoribosyl-anthranilate in the cytosol. N-(5-Phospho-D-ribosyl)anthranilate:pyrophosphate (EC 2.4.2.18), encoded by peg.3287.
- N-5-phosphoribosyl-anthranilate <-> 1-(2-carboxyphenylamino)-1-deoxyribulose 5-phosphate in the cytosol. N-(5-Phospho-beta-D-ribosyl)anthranilate ketol-isomerase (EC 5.3.1.24), encoded by peg.3285.
- H+ + 1-(2-carboxyphenylamino)-1-deoxyribulose 5-phosphate -> H2O + CO2 + Indoleglycerol phosphate in the cytosol. 1-(2-Carboxyphenylamino)-1-deoxy-D-ribulose-5-phosphate (EC 4.1.1.48), encoded by peg.3286.
- Indoleglycerol phosphate <-> Glyceraldehyde3-phosphate + indol in the cytosol. (1S,2R)-1-C-(indol-3-yl)glycerol 3-phosphate (EC 4.1.2.8), encoded by peg.3283 and peg.3284.
- L-Serine + indol <-> H2O + L-Tryptophan in the cytosol. L-Serine hydro-lyase (adding indoleglycerol-phosphate) (EC 4.2.1.20), encoded by peg.3283 and peg.3284.
- L-Glutamine + Chorismate -> Pyruvate + L-Glutamate + H+ + Anthranilate in the cytosol. Chorismate pyruvate-lyase (amino-accepting) (EC 4.1.3.27), encoded by peg.3288 and peg.3289.
- H2O + Phosphoenolpyruvate + D-Erythrose4-phosphate -> Phosphate + H+ + DAHP in the cytosol. Phosphoenolpyruvate:D-erythrose-4-phosphate (EC 2.5.1.54), encoded by peg.1057 and peg.1062.
- DAHP -> Phosphate + H+ + 5-Dehydroquinate in the cytosol. 2-Dehydro-3-deoxy-D-arabino-heptonate 7-phosphate phosphate-lyase (EC 4.2.3.4), encoded by peg.1059.
- 5-Dehydroquinate -> H2O + 3-Dehydroshikimate in the cytosol. 3-Dehydroquinate hydro-lyase (EC 4.2.1.10), encoded by peg.1064.
- NADP + Shikimate <-> NADPH + H+ + 3-Dehydroshikimate in the cytosol. Shikimate:NADP+ 5-oxidoreductase (EC 1.1.1.25), encoded by peg.1062.